One subsystem of Model Exported from COBRA Toolbox (emilpaulitz/PCM), a genome-scale metabolic model of an organism or community that the file does not name: 4 reactions and 2 genes.

- alpha-Ketoglutarate, 2-Oxoglutarate + Aspartate + 0.0205236 prot_G00558 -> Glutamate + Oxaloacetate in the chloroplast. L-Aspartate:2-oxoglutarate aminotransferase (EC 2.6.1.1), encoded by ATCol_0_2G27900.
- Glutamate + Oxaloacetate + 0.0205236 prot_G00558 -> alpha-Ketoglutarate, 2-Oxoglutarate + Aspartate in the chloroplast. L-Aspartate:2-oxoglutarate aminotransferase (reversible) (EC 2.6.1.1), encoded by ATCol_0_2G27900.
- alpha-Ketoglutarate, 2-Oxoglutarate + Aspartate + 0.0206248 prot_G00946 -> Glutamate + Oxaloacetate in the chloroplast. L-Aspartate:2-oxoglutarate aminotransferase (EC 2.6.1.1), encoded by ATCol_0_4G43050.
- Glutamate + Oxaloacetate + 0.0206248 prot_G00946 -> alpha-Ketoglutarate, 2-Oxoglutarate + Aspartate in the chloroplast. L-Aspartate:2-oxoglutarate aminotransferase (reversible) (EC 2.6.1.1), encoded by ATCol_0_4G43050.

Genes: ATCol_0_2G27900, ATCol_0_4G43050

Subsystem: MetaCyc:L-aspartate biosynthesis